tRNA charging in Limosilactobacillus reuteri
Subsystem of I49 (AGStecher/OMM12-Resource), a genome-scale metabolic model of Limosilactobacillus reuteri. It holds 20 reactions and 21 genes.

1. L-Tyrosine:tRNA(Tyr) ligase (AMP-forming) (rxn06280_c0), EC 6.1.1.1
   ATP + L-Tyrosine + tRNA(Tyr) <-> PPi + H+ + AMP + L-Tyrosyl-tRNA(Tyr)  (cytosol)
   Genes: QQR15444_1
   KEGG R02918; MetaNetX MNXR105001

2. L-Alanine:tRNA(Ala) ligase (AMP-forming) (rxn06300_c0), EC 6.1.1.7
   ATP + L-Alanine + tRNA(Ala) <-> PPi + H+ + AMP + L-Alanyl-tRNA  (cytosol)
   Genes: QQR15065_1
   KEGG R03038; MetaNetX MNXR107903

3. L-Arginine:tRNA(Arg) ligase (AMP-forming) (rxn06432_c0), EC 6.1.1.19
   ATP + L-Arginine + tRNA(Arg) <-> PPi + H+ + AMP + L-Arginyl-tRNA  (cytosol)
   Genes: QQR14429_1
   KEGG R03646; MetaNetX MNXR95950

4. L-Asparagine:tRNA(Asn) ligase (AMP-forming) (rxn06434_c0), EC 6.1.1.22
   ATP + L-Asparagine + tRNA(Asn) <-> PPi + H+ + AMP + Asn-tRNA(Asn)  (cytosol)
   Genes: QQR13889_1
   KEGG R03648; MetaNetX MNXR96064

5. L-Cysteine:tRNA(Cys) ligase (AMP-forming) (rxn06435_c0), EC 6.1.1.16
   ATP + L-Cysteine + tRNA(Cys) <-> PPi + H+ + AMP + L-Cysteinyl-tRNA(Cys)  (cytosol)
   Genes: QQR15303_1
   KEGG R03650; MetaNetX MNXR97018

6. L-Glutamine:tRNA(Gln) ligase (AMP-forming) (rxn06437_c0), EC 6.1.1.18
   ATP + L-Glutamine + tRNA(Gln) <-> PPi + H+ + AMP + Gln-tRNA(Gln)  (cytosol)
   KEGG R03652; MetaNetX MNXR100257

7. Glycine:tRNA(Gly) ligase (AMP-forming) (rxn06438_c0), EC 6.1.1.14
   ATP + Glycine + tRNA(Gly) -> PPi + H+ + AMP + Glycyl-tRNA(Gly)  (cytosol)
   Genes: QQR14876_1 and QQR14877_1
   KEGG R03654; MetaNetX MNXR100365

8. L-Histidine:tRNA(His) ligase (AMP-forming) (rxn06439_c0), EC 6.1.1.21
   ATP + L-Histidine + tRNA(His) <-> PPi + H+ + AMP + L-Histidyl-tRNA(His)  (cytosol)
   Genes: QQR13925_1
   KEGG R03655; MetaNetX MNXR100643

9. L-Isoleucine:tRNA(Ile) ligase (AMP-forming) (rxn06440_c0), EC 6.1.1.5
   ATP + L-Isoleucine + tRNA(Ile) -> PPi + H+ + AMP + L-Isoleucyl-tRNA(Ile)  (cytosol)
   Genes: QQR14997_1 or QQR15092_1
   KEGG R03656; MetaNetX MNXR100820

10. L-Leucine:tRNA(Leu) ligase (AMP-forming) (rxn06441_c0), EC 6.1.1.4
   ATP + L-Leucine + tRNA(Leu) <-> PPi + H+ + AMP + L-Leucyl-tRNA  (cytosol)
   Genes: QQR14405_1
   KEGG R03657; MetaNetX MNXR101053

11. L-Methionine:tRNAMet ligase (AMP-forming) (rxn06443_c0), EC 6.1.1.10
   ATP + L-Methionine + tRNA(Met) <-> PPi + H+ + AMP + L-Methionyl-tRNA  (cytosol)
   Genes: QQR15393_1
   KEGG R03659; MetaNetX MNXR101488

12. L-Phenylalanine:tRNA(Ala) ligase (AMP-forming) (rxn06444_c0), EC 6.1.1.20
   ATP + L-Phenylalanine + tRNA(Phe) <-> PPi + H+ + AMP + L-Phenylalanyl-tRNA(Phe)  (cytosol)
   Genes: QQR14476_1 and QQR14477_1
   KEGG R03660; MetaNetX MNXR102634

13. L-Proline:tRNA(Pro) ligase (AMP-forming) (rxn06445_c0), EC 6.1.1.15
   ATP + L-Proline + tRNA(Pro) <-> PPi + 2 H+ + AMP + L-Prolyl-tRNA(Pro)  (cytosol)
   Genes: QQR14917_1
   KEGG R03661; MetaNetX MNXR103208

14. L-Serine:tRNA(Ser) ligase (AMP-forming) (rxn06446_c0), EC 6.1.1.11
   ATP + L-Serine + tRNA(Ser) <-> PPi + 2 H+ + AMP + L-Seryl-tRNA(Ser)  (cytosol)
   Genes: QQR15491_1
   KEGG R03662; MetaNetX MNXR104350

15. L-Threonine:tRNA(Thr) ligase (AMP-forming) (rxn06447_c0), EC 6.1.1.3
   ATP + L-Threonine + tRNA(Thr) <-> PPi + 2 H+ + AMP + L-Threonyl-tRNA(Thr)  (cytosol)
   Genes: QQR13910_1
   KEGG R03663; MetaNetX MNXR104848

16. L-Tryptophan -tRNA(Trp) ligase (AMP-forming) (rxn06448_c0), EC 6.1.1.2
   ATP + L-Tryptophan + tRNA(Trp) -> PPi + H+ + AMP + L-Tryptophanyl-tRNA(Trp)  (cytosol)
   Genes: QQR15399_1
   KEGG R03664; MetaNetX MNXR104948

17. L-Valine:tRNAVal ligase (AMP-forming) (rxn06449_c0), EC 6.1.1.9
   ATP + L-Valine + tRNA(Val) <-> PPi + H+ + AMP + L-Valyl-tRNA(Val)  (cytosol)
   Genes: QQR14997_1 or QQR15092_1
   KEGG R03665; MetaNetX MNXR105186

18. L-Aspartate:tRNA(Asp) ligase (AMP-forming) (rxn06936_c0), EC 6.1.1.23
   ATP + L-Aspartate + tRNA(Asp) <-> PPi + H+ + AMP + L-Aspartyl-tRNA(Asp)  (cytosol)
   Genes: QQR14890_1
   KEGG R05577; MetaNetX MNXR96101

19. L-Glutamate:tRNA(Glu) ligase (AMP-forming) (rxn06937_c0), EC 6.1.1.17
   ATP + L-Glutamate + tRNA-Glu -> PPi + H+ + AMP + L-Glutamyl-tRNA-Glu  (cytosol)
   Genes: QQR14493_1
   KEGG R05578; MetaNetX MNXR100295

20. Lysyl-tRNA synthetase (rxn08857_c0), EC 6.1.1.6
   ATP + L-Lysine + tRNA(Lys) <-> PPi + H+ + AMP + L-Lysine-tRNA (Lys)  (cytosol)
   Genes: QQR15335_1
   KEGG R03658; MetaNetX MNXR101264

Genes: QQR15444_1, QQR15065_1, QQR14429_1, QQR13889_1, QQR15303_1, QQR14876_1, QQR14877_1, QQR13925_1, QQR14997_1, QQR15092_1, QQR14405_1, QQR15393_1, QQR14476_1, QQR14477_1, QQR14917_1, QQR15491_1, QQR13910_1, QQR15399_1, QQR14890_1, QQR14493_1, QQR15335_1